Cardiolipin Biosynthesis CL(10:0/16:1(9Z)/20:1(11Z)/22:1(11Z)) (SMP0004778, PW005576)

Organism: Saccharomyces cerevisiae
Category: Metabolic

Summary:
The biosynthesis of cardiolipin (CL) begins in the endoplasmic reticulum. Glycerone phosphate interacts with an NADPH resulting in the release of NADP and glycerol 3-phosphate. Glycerol 3-phosphate reacts with glycerol-3-phosphate O-acyltransferase resulting in the release of 1-acyl-sn-glycerol 3-phosphate (lysophosphatidic acid or LysoPA). The resulting compound reacts with an acyl-CoA via lysophosphatidate acyltransferase, resulting in the release of a phosphatidic acid (PA or 1,2-diacyl-sn-glycerol 3-phosphate). Phosphatidic acid is transported to the mitochondrial outer membrane. Once in, it gets transported into the mitochondrial inner membrane. The phosphatidic acid reacts with cytidine triphosphate through a phosphatidate cytidyltransferase resulting in the release of a CDP-diacylglycerol (CDP-DG). The resulting compound reacts with a glycerol 3-phosphate through a CDP-diacylglycerol-glycerol-3-phosphate 3-phosphatidyltransferase resulting in the release of cytidine monophosphate and phosphatidylglycerophosphate (PGP). PGP reacts with phosphatidylglycerophosphatase GEP4 resulting in the release of phosphatidylglycerol (PG). PG reacts with a CDP-DG through a cardiolipin synthase resulting in the release of CL and cytidine monophosphate. Cardiolipin remodelling begins with the removal of an acyl chain to form 1-monolysocardiolipin (1-MLCL) via the lipase Cld1p. This is followed by the enzyme Taz1p transferring an acyl chain from a phospholipid (e.g. phosphatidylcholine) to reform cardiolipin.

Reactions and transport:
1. Hydrogen Ion + Glycerone phosphate + NADPH => NADP + Glycerol 3-phosphate
2. (2E)-Hexadecenoyl-CoA + Glycerol 3-phosphate => Coenzyme A + 1-palmitoylglycerol 3-phosphate; catalysed by Glycerol-3-phosphate O-acyltransferase (GPT2, SCT1)
3. Palmityl-CoA + 1-palmitoylglycerol 3-phosphate => Coenzyme A + PA(10:0/16:1(9Z)); catalysed by oleoyl-CoA: lysophosphatidate acyltransferase (LOA1, ALE1, TGL4, SLC1, TGL5)
4. Transport: PA(10:0/16:1(9Z)) [Mitochondrial Outer Membrane] => PA(10:0/16:1(9Z)) [Inner Membrane]; transporter: Ups1/Mdm35p heterodimer (UPS1, MDM35)
5. Transport: PA(10:0/16:1(9Z)) [Endoplasmic Reticulum] => PA(10:0/16:1(9Z)) [Mitochondrial Outer Membrane]; transporter: ERMES COMPLEX (MMM1, MDM12, MDM10, MDM34)
6. PA(10:0/16:1(9Z)) + Cytidine triphosphate + Hydrogen Ion => CDP-DG(10:0/16:1(9Z)) + Pyrophosphate; catalysed by Phosphatidate cytidylyltransferase (CDS1, TAM41); EC 2.7.7.41
7. CDP-DG(10:0/16:1(9Z)) + Glycerol 3-phosphate => Cytidine monophosphate + PGP(16:0/16:0) + Hydrogen Ion; catalysed by CDP-diacylglycerol--glycerol-3-phosphate 3-phosphatidyltransferase (PGS1); EC 2.7.8.5
8. Water + PGP(16:0/16:0) => PG(16:0/16:0) + Phosphate; catalysed by Phosphatidylglycerophosphatase GEP4, mitochondrial (GEP4); EC 3.1.3.27
9. PG(16:0/16:0) + CDP-DG(16:0/16:0) => Cytidine monophosphate + CL(10:0/16:1(9Z)/20:1(11Z)/22:1(11Z)) + Hydrogen Ion; catalysed by Cardiolipin synthase (CMP-forming) (CRD1); EC 2.7.8.41
10. CL(10:0/16:1(9Z)/20:1(11Z)/22:1(11Z)) => CL(10:0/16:1(9Z)/20:1(11Z)/22:1(11Z)) (the change is not specified)
11. CL(10:0/16:1(9Z)/20:1(11Z)/22:1(11Z)) => 1-MLCL(0:0/16:0/16:0/16:0); catalysed by lipase Cldp1 (CENPK1137D_3078)
12. 1-MLCL(0:0/16:0/16:0/16:0) => 2-MLCL(10:0/16:1(9Z)/20:1(11Z)/0:0)
13. 2-MLCL(10:0/16:1(9Z)/20:1(11Z)/0:0) => 2-MLCL(10:0/16:1(9Z)/20:1(11Z)/0:0) (the change is not specified)
14. 2-MLCL(10:0/16:1(9Z)/20:1(11Z)/0:0) => CL(10:0/16:1(9Z)/20:1(11Z)/22:1(11Z)); catalysed by transacylase Taz1p (CENPK1137D_1833)

Proteins:
Glycerol-3-phosphate O-acyltransferase 2 (GPT2, P36148); Glycerol-3-phosphate O-acyltransferase 1 (SCT1, P32784); acyl-CoA:lyso-phospholipid acyltransferase (ALE1, Q08548); Probable 1-acyl-sn-glycerol-3-phosphate acyltransferase (SLC1, P33333); Lipase 4 (TGL4, P36165); Lysophosphatidic acid:oleoyl-CoA acyltransferase 1 (LOA1, Q06508); Lipase 5 (TGL5, Q12043); CDP-diacylglycerol--glycerol-3-phosphate 3-phosphatidyltransferase (PGS1, P25578); Phosphatidate cytidylyltransferase, mitochondrial (TAM41, P53230); Phosphatidylglycerophosphatase GEP4, mitochondrial (GEP4, P38812); Protein UPS1, mitochondrial (UPS1, Q05776); Mitochondrial distribution and morphology protein 34 (MDM34, P53083); Phosphatidate cytidylyltransferase (CDS1, P38221); Mitochondrial distribution and morphology protein 35 (MDM35, O60200); Maintenance of mitochondrial morphology protein 1 (MMM1, P41800); Mitochondrial distribution and morphology protein 10 (MDM10, P18409); Mitochondrial distribution and morphology protein 12 (MDM12, Q92328); Cardiolipin synthase (CMP-forming) (CRD1, Q07560); lipase Cldp1 (CENPK1137D_3078, N1P9W4); transacylase Taz1p (CENPK1137D_1833, N1NWI7)

Metabolites:
(2E)-Hexadecenoyl-CoA; 1-MLCL(0:0/16:0/16:0/16:0); 1-palmitoylglycerol 3-phosphate; 2-MLCL(10:0/16:1(9Z)/20:1(11Z)/0:0); CDP-DG(10:0/16:1(9Z)); CDP-DG(16:0/16:0); CL(10:0/16:1(9Z)/20:1(11Z)/22:1(11Z)); Coenzyme A; Cytidine monophosphate; Cytidine triphosphate; Glycerol 3-phosphate; Glycerone phosphate; Hydrogen Ion; NADP; NADPH; PA(10:0/16:1(9Z)); PG(16:0/16:0); PGP(16:0/16:0); Palmityl-CoA; Phosphate; Pyrophosphate; Water